A KEGG organism pathway
Organism: Xanthomonas oryzae pv. oryzicola CFBP7342 (Prokaryotes > Bacteria > other Gammaproteobacteria > Xanthomonas)
Projected from a reference pathway through KEGG orthologs, so not all of it need apply to this organism.
Only part of this genome's gene assignments is listed here. (part 4 of 8)

Reaction sequence 47
1. Phosphatidate <=> CDP-diacylglycerol. CTP + Phosphatidate <=> Diphosphate + CDP-diacylglycerol (R01799, EC 2.7.7.41). Catalysed by phosphatidate cytidylyltransferase: BE73_07375.
2. CDP-diacylglycerol <=> Phosphatidylserine. CDP-diacylglycerol + L-Serine <=> CMP + Phosphatidylserine (R01800, EC 2.7.8.8). Catalysed by CDP-diacylglycerol---serine O-phosphatidyltransferase: BE73_04540, BE73_12840.
3. Phosphatidylserine <=> Phosphatidylethanolamine. Phosphatidylserine <=> Phosphatidylethanolamine + CO2 (R02055, EC 4.1.1.65). Catalysed by phosphatidylserine decarboxylase: BE73_14680.

Reaction sequence 48
1. D-Fructose 6-phosphate <=> D-Mannose 6-phosphate. D-Mannose 6-phosphate <=> D-Fructose 6-phosphate (R00772, EC 5.3.1.8). Catalysed by mannose-1-phosphate guanylyltransferase / mannose-6-phosphate isomerase: cpsB (BE73_04460).
2. D-Mannose 6-phosphate <=> D-Mannose 1-phosphate (R01818, EC 5.4.2.8). Catalysed by phosphomannomutase / phosphoglucomutase: BE73_03040, BE73_04465.
3. D-Mannose 1-phosphate <=> GDP-mannose. GTP + D-Mannose 1-phosphate <=> Diphosphate + GDP-mannose (R00885, EC 2.7.7.13). Catalysed by mannose-1-phosphate guanylyltransferase / mannose-6-phosphate isomerase: cpsB.

Reaction sequence 49 (genes listed for only part of it)
1. Dimethylallyl diphosphate + Isopentenyl diphosphate <=> Geranyl diphosphate. Dimethylallyl diphosphate + Isopentenyl diphosphate <=> Diphosphate + Geranyl diphosphate (R01658, EC 2.5.1.1). Catalysed by farnesyl diphosphate synthase: BE73_14925, BE73_23930.
2. Geranyl diphosphate + Isopentenyl diphosphate <=> trans,trans-Farnesyl diphosphate. Geranyl diphosphate + Isopentenyl diphosphate <=> Diphosphate + trans,trans-Farnesyl diphosphate (R02003, EC 2.5.1.10). Catalysed by farnesyl diphosphate synthase: BE73_14925, BE73_23930.
3. trans,trans-Farnesyl diphosphate + Isopentenyl diphosphate <=> Geranylgeranyl diphosphate. Reaction R02061.

Reaction sequence 50
1. L-Serine + L-Homocysteine <=> L-Cystathionine. L-Serine + L-Homocysteine <=> L-Cystathionine + H2O (R01290, EC 4.2.1.22). Catalysed by cystathionine beta-synthase: BE73_04340.
2. L-Cystathionine <=> L-Cysteine. L-Cystathionine + H2O <=> L-Cysteine + Ammonia + 2-Oxobutanoate (R01001, EC 4.4.1.1). Catalysed by cystathionine gamma-lyase: BE73_04345.

Reaction sequence 51
1. L-Glutamate <=> gamma-L-Glutamyl-L-cysteine. ATP + L-Glutamate + L-Cysteine <=> ADP + Orthophosphate + gamma-L-Glutamyl-L-cysteine (R00894, EC 6.3.2.2). Catalysed by glutamate---cysteine ligase: BE73_20455, BE73_20465.
2. gamma-L-Glutamyl-L-cysteine <=> Glutathione. ATP + gamma-L-Glutamyl-L-cysteine + Glycine <=> ADP + Orthophosphate + Glutathione (R00497, EC 6.3.2.3). Catalysed by glutathione synthase: BE73_06360.

Reaction sequence 52
1. L-Proline <=> (S)-1-Pyrroline-5-carboxylate. L-Proline + Quinone <=> (S)-1-Pyrroline-5-carboxylate + Hydroquinone (R01253, EC 1.5.5.2). Catalysed by RHH-type transcriptional regulator, proline utilization regulon repressor / proline dehydrogenase / delta 1-pyrroline-5-carboxylate dehydrogenase: BE73_21750.
2. (S)-1-Pyrroline-5-carboxylate <=> L-Glutamate 5-semialdehyde. L-Glutamate 5-semialdehyde <=> (S)-1-Pyrroline-5-carboxylate + H2O (R03314). Non-enzymatic.
3. L-Glutamate 5-semialdehyde <=> L-Glutamate. L-Glutamate 5-semialdehyde + NADP+ + H2O <=> L-Glutamate + NADPH + H+ (R13148, EC 1.2.1.88). Catalysed by RHH-type transcriptional regulator, proline utilization regulon repressor / proline dehydrogenase / delta 1-pyrroline-5-carboxylate dehydrogenase: BE73_21750.

Reaction sequence 53
1. UDP-glucose <=> UDP-glucuronate. UDP-glucose + H2O + 2 NAD+ <=> UDP-glucuronate + 2 NADH + 2 H+ (R00286, EC 1.1.1.22). Catalysed by UDPglucose 6-dehydrogenase: BE73_08305.
2. UDP-glucuronate <=> UDP-D-galacturonate (R01385, EC 5.1.3.6). Catalysed by UDP-glucuronate 4-epimerase: BE73_03065.

Reaction sequence 54 (genes listed for only part of it)
1. CO2 + D-Ribulose 1,5-bisphosphate <=> 3-Phospho-D-glycerate. Reaction R00024.
2. 3-Phospho-D-glycerate <=> 3-Phospho-D-glyceroyl phosphate. Reaction R01512 (BE73_18065), as in step 7 of reaction sequence 8.
3. 3-Phospho-D-glyceroyl phosphate <=> D-Glyceraldehyde 3-phosphate. Reaction R01061 (BE73_18080), as in step 6 of reaction sequence 8.
4. D-Glyceraldehyde 3-phosphate <=> Glycerone phosphate. Reaction R01015 (BE73_14560), as in step 5 of reaction sequence 8.
5. D-Glyceraldehyde 3-phosphate + Glycerone phosphate <=> D-Fructose 1,6-bisphosphate. Reaction R01068 (BE73_18050), as in step 4 of reaction sequence 8.
6. D-Fructose 1,6-bisphosphate <=> D-Fructose 6-phosphate. D-Fructose 1,6-bisphosphate + H2O <=> D-Fructose 6-phosphate + Orthophosphate (R00762, EC 3.1.3.11). Catalysed by fructose-1,6-bisphosphatase I: BE73_23610.
7. D-Fructose 6-phosphate + D-Glyceraldehyde 3-phosphate <=> D-Erythrose 4-phosphate + D-Xylulose 5-phosphate. Reaction R01067 (BE73_18215), as in step 8 of reaction sequence 5.
8. D-Erythrose 4-phosphate + Glycerone phosphate <=> Sedoheptulose 1,7-bisphosphate. Sedoheptulose 1,7-bisphosphate <=> Glycerone phosphate + D-Erythrose 4-phosphate (R01829, EC 4.1.2.13). Catalysed by fructose-bisphosphate aldolase, class I: BE73_18050.
9. From the product of step 7: D-Erythrose 4-phosphate + D-Fructose 6-phosphate <=> Sedoheptulose 7-phosphate + D-Glyceraldehyde 3-phosphate. Reaction R08575 (BE73_19625), as in step 7 of reaction sequence 5.
10. From the product of step 8: Sedoheptulose 1,7-bisphosphate <=> Sedoheptulose 7-phosphate. Reaction R01845.
11. Sedoheptulose 7-phosphate + D-Glyceraldehyde 3-phosphate <=> D-Ribose 5-phosphate + D-Xylulose 5-phosphate. Reaction R01641 (BE73_18215), as in step 6 of reaction sequence 5.
12. D-Ribose 5-phosphate <=> D-Ribulose 5-phosphate. Reaction R01056 (BE73_18420), as in step 5 of reaction sequence 5.
13. From the product of step 11: D-Xylulose 5-phosphate <=> D-Ribulose 5-phosphate. Reaction R01529 (BE73_02965), as in step 4 of reaction sequence 5.
14. D-Ribulose 5-phosphate <=> D-Ribulose 1,5-bisphosphate. Reaction R01523.

Reaction sequence 55
1. L-Leucine <=> 4-Methyl-2-oxopentanoate. L-Leucine + 2-Oxoglutarate <=> 4-Methyl-2-oxopentanoate + L-Glutamate (R01090, EC 2.6.1.42). Catalysed by branched-chain amino acid aminotransferase: BE73_19505.
2. 4-Methyl-2-oxopentanoate + Enzyme N6-(lipoyl)lysine => [Dihydrolipoyllysine-residue (2-methylpropanoyl)transferase] S-(3-methylbutanoyl)dihydrolipoyllysine. 4-Methyl-2-oxopentanoate + Thiamin diphosphate <=> 3-Methyl-1-hydroxybutyl-ThPP + CO2 (R07601, EC 1.2.4.4). Catalysed by 2-oxoisovalerate dehydrogenase E1 component subunit beta: BE73_21995. Then: 3-Methyl-1-hydroxybutyl-ThPP + Enzyme N6-(lipoyl)lysine <=> [Dihydrolipoyllysine-residue (2-methylpropanoyl)transferase] S-(3-methylbutanoyl)dihydrolipoyllysine + Thiamin diphosphate (R07602, EC 1.2.4.4). Catalysed by 2-oxoisovalerate dehydrogenase E1 component subunit beta: BE73_21995.
3. [Dihydrolipoyllysine-residue (2-methylpropanoyl)transferase] S-(3-methylbutanoyl)dihydrolipoyllysine <=> 3-Methylbutanoyl-CoA + Enzyme N6-(dihydrolipoyl)lysine. 3-Methylbutanoyl-CoA + Enzyme N6-(dihydrolipoyl)lysine <=> CoA + [Dihydrolipoyllysine-residue (2-methylpropanoyl)transferase] S-(3-methylbutanoyl)dihydrolipoyllysine (R04097, EC 2.3.1.168). Catalysed by 2-oxoisovalerate dehydrogenase E2 component (dihydrolipoyl transacylase): BE73_22005.
4. Enzyme N6-(dihydrolipoyl)lysine <=> Enzyme N6-(lipoyl)lysine. Reaction R07618 (BE73_04120, BE73_08210), as in step 3 of reaction sequence 30.
5. From the product of step 3: 3-Methylbutanoyl-CoA <=> 3-Methylcrotonyl-CoA. 3-Methylbutanoyl-CoA + FAD <=> 3-Methylcrotonyl-CoA + FADH2 (R04095, EC 1.3.8.4). Catalysed by isovaleryl-CoA dehydrogenase: BE73_00575.
6. 3-Methylcrotonyl-CoA <=> 3-Methylglutaconyl-CoA. ATP + 3-Methylcrotonyl-CoA + HCO3- <=> ADP + Orthophosphate + 3-Methylglutaconyl-CoA (R04138, EC 6.4.1.4). Catalysed by 3-methylcrotonyl-CoA carboxylase alpha subunit: BE73_00590; 3-methylcrotonyl-CoA carboxylase beta subunit: BE73_00580.
7. 3-Methylglutaconyl-CoA <=> (S)-3-Hydroxy-3-methylglutaryl-CoA. (S)-3-Hydroxy-3-methylglutaryl-CoA <=> 3-Methylglutaconyl-CoA + H2O (R02085, EC 4.2.1.18). Catalysed by methylglutaconyl-CoA hydratase: BE73_10675.
8. (S)-3-Hydroxy-3-methylglutaryl-CoA <=> Acetoacetate. (S)-3-Hydroxy-3-methylglutaryl-CoA <=> Acetyl-CoA + Acetoacetate (R01360, EC 4.1.3.4). Catalysed by hydroxymethylglutaryl-CoA lyase: BE73_10665.

Reaction sequence 56 (genes listed for only part of it)
1. UDP-N-acetyl-alpha-D-glucosamine <=> UDP-3-O-(3-hydroxytetradecanoyl)-N-acetylglucosamine. (3R)-3-Hydroxytetradecanoyl-[acyl-carrier protein] + UDP-N-acetyl-alpha-D-glucosamine <=> Acyl-carrier protein + UDP-3-O-(3-hydroxytetradecanoyl)-N-acetylglucosamine (R04567, EC 2.3.1.129). Catalysed by UDP-N-acetylglucosamine acyltransferase: BE73_07340.
2. UDP-3-O-(3-hydroxytetradecanoyl)-N-acetylglucosamine <=> UDP-3-O-(3-hydroxytetradecanoyl)-D-glucosamine. UDP-3-O-(3-hydroxytetradecanoyl)-N-acetylglucosamine + H2O <=> UDP-3-O-(3-hydroxytetradecanoyl)-D-glucosamine + Acetate (R04587, EC 3.5.1.108). Catalysed by UDP-3-O-[3-hydroxymyristoyl] N-acetylglucosamine deacetylase: BE73_20135.
3. UDP-3-O-(3-hydroxytetradecanoyl)-D-glucosamine <=> UDP-2,3-bis(3-hydroxytetradecanoyl)glucosamine. UDP-3-O-(3-hydroxytetradecanoyl)-D-glucosamine + (3R)-3-Hydroxytetradecanoyl-[acyl-carrier protein] <=> UDP-2,3-bis(3-hydroxytetradecanoyl)glucosamine + Acyl-carrier protein (R04550, EC 2.3.1.191). Catalysed by UDP-3-O-[3-hydroxymyristoyl] glucosamine N-acyltransferase: BE73_07350.
4. UDP-2,3-bis(3-hydroxytetradecanoyl)glucosamine <=> Lipid X. UDP-2,3-bis(3-hydroxytetradecanoyl)glucosamine + H2O <=> UMP + Lipid X (R04549, EC 3.6.1.54). Catalysed by UDP-2,3-diacylglucosamine hydrolase: BE73_18900.
5. UDP-2,3-bis(3-hydroxytetradecanoyl)glucosamine + Lipid X <=> Lipid A disaccharide. UDP-2,3-bis(3-hydroxytetradecanoyl)glucosamine + Lipid X <=> UDP + Lipid A disaccharide (R04606, EC 2.4.1.182). Catalysed by lipid-A-disaccharide synthase: BE73_07335.
6. Lipid A disaccharide <=> 2,3,2'3'-Tetrakis(3-hydroxytetradecanoyl)-D-glucosaminyl-1,6-beta-D-glucosamine 1,4'-bisphosphate. ATP + Lipid A disaccharide <=> ADP + 2,3,2'3'-Tetrakis(3-hydroxytetradecanoyl)-D-glucosaminyl-1,6-beta-D-glucosamine 1,4'-bisphosphate (R04657, EC 2.7.1.130). Catalysed by tetraacyldisaccharide 4'-kinase: BE73_12550.
7. 2,3,2'3'-Tetrakis(3-hydroxytetradecanoyl)-D-glucosaminyl-1,6-beta-D-glucosamine 1,4'-bisphosphate <=> 3-Deoxy-D-manno-octulosonyl-lipid IV(A). 2,3,2'3'-Tetrakis(3-hydroxytetradecanoyl)-D-glucosaminyl-1,6-beta-D-glucosamine 1,4'-bisphosphate + CMP-3-deoxy-D-manno-octulosonate <=> 3-Deoxy-D-manno-octulosonyl-lipid IV(A) + CMP (R04658, EC 2.4.99.12). Catalysed by 3-deoxy-D-manno-octulosonic-acid transferase: BE73_17665.
8. 3-Deoxy-D-manno-octulosonyl-lipid IV(A) <=> KDO2-lipid IVA. 3-Deoxy-D-manno-octulosonyl-lipid IV(A) + CMP-3-deoxy-D-manno-octulosonate <=> KDO2-lipid IVA + CMP (R05074, EC 2.4.99.13). Catalysed by 3-deoxy-D-manno-octulosonic-acid transferase: BE73_17665.
9. KDO2-lipid IVA <=> Lauroyl-KDO2-lipid IV(A). Dodecanoyl-[acyl-carrier protein] + KDO2-lipid IVA <=> Lauroyl-KDO2-lipid IV(A) + Acyl-carrier protein (R05146, EC 2.3.1.241). Catalysed by Kdo2-lipid IVA lauroyltransferase/acyltransferase: BE73_02480, BE73_17670.
10. Lauroyl-KDO2-lipid IV(A) <=> KDO2-lipid A. Reaction R05075.

Reaction sequence 57 (genes listed for only part of it)
1. Acetyl-CoA <=> Pyruvate. Reaction R01196 or R10866.
2. Pyruvate <=> Phosphoenolpyruvate. ATP + Pyruvate + H2O <=> AMP + Phosphoenolpyruvate + Orthophosphate (R00199, EC 2.7.9.2). Catalysed by pyruvate, water dikinase: BE73_12865.
3. Phosphoenolpyruvate <=> Oxaloacetate. Orthophosphate + Oxaloacetate <=> H2O + Phosphoenolpyruvate + CO2 (R00345, EC 4.1.1.31). Catalysed by phosphoenolpyruvate carboxylase: BE73_20020.
4. Oxaloacetate <=> (S)-Malate. Reaction R00342 (BE73_19095), as in step 8 of reaction sequence 19.
5. (S)-Malate <=> Fumarate. Reaction R01082 (BE73_07665, aspA), as in step 7 of reaction sequence 19.
6. Fumarate <=> Succinate. Reaction R02164 (BE73_12620, BE73_12610), as in step 6 of reaction sequence 19.
7. Succinate <=> Succinyl-CoA. Reaction R00405 (BE73_05040, sucC), as in step 4 of reaction sequence 30.
8. Succinyl-CoA <=> 2-Oxoglutarate. Reaction R01197.
9. 2-Oxoglutarate <=> Isocitrate. Reaction R00267 (BE73_21450), as in step 3 of reaction sequence 15.
10. Isocitrate <=> cis-Aconitate. Reaction R01900 (BE73_10810, acnA), as in step 2 of reaction sequence 15.
11. cis-Aconitate <=> Citrate. Reaction R01325 (BE73_10810, acnA), as in step 2 of reaction sequence 15.
12. Citrate <=> (3S)-Citryl-CoA. Reaction R01322.
13. (3S)-Citryl-CoA <=> Oxaloacetate + Acetyl-CoA. Reaction R00354.

Reaction sequence 58 (genes listed for only part of it)
1. L-Aspartate <=> 4-Phospho-L-aspartate. Reaction R00480 (BE73_10445, BE73_15885), as in step 1 of reaction sequence 9.
2. 4-Phospho-L-aspartate <=> L-Aspartate 4-semialdehyde. Reaction R02291 (BE73_14655), as in step 2 of reaction sequence 9.
3. L-Aspartate 4-semialdehyde <=> L-Homoserine. Reaction R01773 (BE73_10445), as in step 3 of reaction sequence 23. Alternatively: Reaction R01775 (BE73_10445), as in step 3 of reaction sequence 23.
4. L-Homoserine <=> O-Succinyl-L-homoserine. Succinyl-CoA + L-Homoserine <=> CoA + O-Succinyl-L-homoserine (R01777, EC 2.3.1.46). Catalysed by homoserine O-acetyltransferase/O-succinyltransferase: BE73_06695, BE73_13205.
5. O-Succinyl-L-homoserine <=> L-Cystathionine. O-Succinyl-L-homoserine + L-Cysteine <=> L-Cystathionine + Succinate (R03260, EC 2.5.1.48). Catalysed by cystathionine gamma-synthase: BE73_06700.
6. From the product of step 3: L-Homoserine <=> O-Phospho-L-homoserine. Reaction R01771 (BE73_10450), as in step 4 of reaction sequence 23.
7. O-Phospho-L-homoserine <=> L-Cystathionine. Reaction R13363.
8. L-Cystathionine <=> L-Homocysteine. Reaction R01286.
9. L-Homocysteine <=> L-Methionine. 5-Methyltetrahydropteroyltri-L-glutamate + L-Homocysteine <=> Tetrahydropteroyltri-L-glutamate + L-Methionine (R04405, EC 2.1.1.14). Catalysed by 5-methyltetrahydropteroyltriglutamate--homocysteine methyltransferase: BE73_01680.

Reaction sequence 59 (genes listed for only part of it)
1. Malonyl-[acyl-carrier protein] <=> Malonyl-[acp] methyl ester. S-Adenosyl-L-methionine + Malonyl-[acyl-carrier protein] <=> S-Adenosyl-L-homocysteine + Malonyl-[acp] methyl ester (R09543, EC 2.1.1.197). Catalysed by malonyl-CoA O-methyltransferase: BE73_00935, BE73_13650.
2. Malonyl-[acp] methyl ester <=> 3-Ketoglutaryl-[acp] methyl ester. Malonyl-[acp] methyl ester + Malonyl-[acyl-carrier protein] <=> 3-Ketoglutaryl-[acp] methyl ester + CO2 + Acyl-carrier protein (R10115, EC 2.3.1.179, 2.3.1.41). Catalysed by 3-oxoacyl-[acyl-carrier-protein] synthase I: BE73_04260, BE73_22200; 3-oxoacyl-[acyl-carrier-protein] synthase II: BE73_18565.
3. 3-Ketoglutaryl-[acp] methyl ester <=> 3-Hydroxyglutaryl-[acp] methyl ester. 3-Ketoglutaryl-[acp] methyl ester + NADPH + H+ <=> 3-Hydroxyglutaryl-[acp] methyl ester + NADP+ (R10116, EC 1.1.1.100). Catalysed by 3-oxoacyl-[acyl-carrier protein] reductase: BE73_00940, fabG.
4. 3-Hydroxyglutaryl-[acp] methyl ester <=> Enoylglutaryl-[acp] methyl ester. 3-Hydroxyglutaryl-[acp] methyl ester <=> Enoylglutaryl-[acp] methyl ester + H2O (R10117, EC 4.2.1.59). Catalysed by 3-hydroxyacyl-[acyl-carrier-protein] dehydratase: BE73_07345.
5. Enoylglutaryl-[acp] methyl ester <=> Glutaryl-[acp] methyl ester. Reaction R10118.
6. Glutaryl-[acp] methyl ester <=> 3-Ketopimeloyl-[acp] methyl ester. Glutaryl-[acp] methyl ester + Malonyl-[acyl-carrier protein] <=> 3-Ketopimeloyl-[acp] methyl ester + CO2 + Acyl-carrier protein (R10119, EC 2.3.1.179, 2.3.1.41). Catalysed by 3-oxoacyl-[acyl-carrier-protein] synthase I: BE73_04260, BE73_22200; 3-oxoacyl-[acyl-carrier-protein] synthase II: BE73_18565.
7. 3-Ketopimeloyl-[acp] methyl ester <=> 3-Hydroxypimeloyl-[acp] methyl ester. 3-Ketopimeloyl-[acp] methyl ester + NADPH + H+ <=> 3-Hydroxypimeloyl-[acp] methyl ester + NADP+ (R10120, EC 1.1.1.100). Catalysed by 3-oxoacyl-[acyl-carrier protein] reductase: BE73_00940, fabG.
8. 3-Hydroxypimeloyl-[acp] methyl ester <=> Enoylpimeloyl-[acp] methyl ester. 3-Hydroxypimeloyl-[acp] methyl ester <=> Enoylpimeloyl-[acp] methyl ester + H2O (R10121, EC 4.2.1.59). Catalysed by 3-hydroxyacyl-[acyl-carrier-protein] dehydratase: BE73_07345.
9. Enoylpimeloyl-[acp] methyl ester <=> Pimeloyl-[acyl-carrier protein] methyl ester. Reaction R10122.
10. Pimeloyl-[acyl-carrier protein] methyl ester <=> Pimeloyl-[acyl-carrier protein]. Pimeloyl-[acyl-carrier protein] methyl ester + H2O <=> Pimeloyl-[acyl-carrier protein] + Methanol (R09725, EC 3.1.1.85). Catalysed by pimeloyl-[acyl-carrier protein] methyl ester esterase: BE73_00945.

Reaction sequence 60 (genes listed for only part of it)
1. L-Tryptophan <=> L-Formylkynurenine. L-Tryptophan + Oxygen <=> L-Formylkynurenine (R00678, EC 1.13.11.11). Catalysed by tryptophan 2,3-dioxygenase: BE73_21970.
2. L-Formylkynurenine <=> L-Kynurenine. Reaction R01959.
3. L-Kynurenine <=> 3-Hydroxy-L-kynurenine. L-Kynurenine + Oxygen + NADPH + H+ <=> 3-Hydroxy-L-kynurenine + NADP+ + H2O (R01960, EC 1.14.13.9). Catalysed by kynurenine 3-monooxygenase: BE73_08580.
4. 3-Hydroxy-L-kynurenine <=> 3-Hydroxyanthranilate. 3-Hydroxy-L-kynurenine + H2O <=> 3-Hydroxyanthranilate + L-Alanine (R02668, EC 3.7.1.3). Catalysed by kynureninase: BE73_08585.
5. 3-Hydroxyanthranilate <=> 2-Amino-3-carboxymuconate semialdehyde. 3-Hydroxyanthranilate + Oxygen <=> 2-Amino-3-carboxymuconate semialdehyde (R02665, EC 1.13.11.6). Catalysed by 3-hydroxyanthranilate 3,4-dioxygenase: BE73_08595.
6. 2-Amino-3-carboxymuconate semialdehyde <=> Quinolinate. Quinolinate + H2O <=> 2-Amino-3-carboxymuconate semialdehyde (R04293). Non-enzymatic.
7. Quinolinate <=> Nicotinate D-ribonucleotide. Nicotinate D-ribonucleotide + Diphosphate + CO2 <=> Quinolinate + 5-Phospho-alpha-D-ribose 1-diphosphate (R03348, EC 2.4.2.19). Catalysed by nicotinate-nucleotide pyrophosphorylase (carboxylating): BE73_14430.
8. Nicotinate D-ribonucleotide <=> Deamino-NAD+. ATP + Nicotinate D-ribonucleotide <=> Diphosphate + Deamino-NAD+ (R03005, EC 2.7.7.1, 2.7.7.18). Catalysed by nicotinate-nucleotide adenylyltransferase: BE73_15035; bifunctional NMN adenylyltransferase/nudix hydrolase: BE73_20715.
9. Deamino-NAD+ <=> NAD+. ATP + Deamino-NAD+ + L-Glutamine + H2O <=> AMP + Diphosphate + NAD+ + L-Glutamate (R00257, EC 6.3.5.1). Catalysed by NAD+ synthase (glutamine-hydrolysing): BE73_05050.

Reaction sequence 61
1. L-Glutamine <=> Carbamoyl phosphate. 2 ATP + L-Glutamine + HCO3- + H2O <=> 2 ADP + Orthophosphate + L-Glutamate + Carbamoyl phosphate (R00575, EC 6.3.5.5). Catalysed by carbamoyl-phosphate synthase large subunit: carB (BE73_10730); carbamoyl-phosphate synthase small subunit: BE73_10720.
2. Carbamoyl phosphate <=> N-Carbamoyl-L-aspartate. Carbamoyl phosphate + L-Aspartate <=> Orthophosphate + N-Carbamoyl-L-aspartate (R01397, EC 2.1.3.2). Catalysed by aspartate carbamoyltransferase catalytic subunit: pyrB (BE73_15920).
3. N-Carbamoyl-L-aspartate <=> (S)-Dihydroorotate. (S)-Dihydroorotate + H2O <=> N-Carbamoyl-L-aspartate (R01993, EC 3.5.2.3). Catalysed by dihydroorotase: BE73_13370.
4. (S)-Dihydroorotate <=> Orotate. (S)-Dihydroorotate + Quinone <=> Orotate + Hydroquinone (R01868, EC 1.3.5.2). Catalysed by dihydroorotate dehydrogenase: BE73_10410.
5. Orotate + 5-Phospho-alpha-D-ribose 1-diphosphate <=> Orotidine 5'-phosphate. Orotidine 5'-phosphate + Diphosphate <=> Orotate + 5-Phospho-alpha-D-ribose 1-diphosphate (R01870, EC 2.4.2.10). Catalysed by orotate phosphoribosyltransferase: pyrE (BE73_03095).
6. Orotidine 5'-phosphate <=> UMP. Orotidine 5'-phosphate <=> UMP + CO2 (R00965, EC 4.1.1.23). Catalysed by orotidine-5'-phosphate decarboxylase: BE73_00295.

Reaction sequence 62 (genes listed for only part of it)
1. Chorismate <=> 4-Hydroxybenzoate. 4-Hydroxybenzoate + Pyruvate <=> Chorismate (R01302, EC 4.1.3.40). Catalysed by chorismate lyase / 3-hydroxybenzoate synthase: BE73_22300.
2. 4-Hydroxybenzoate + all-trans-Polyprenyl diphosphate <=> 4-Hydroxy-3-polyprenylbenzoate. all-trans-Polyprenyl diphosphate + 4-Hydroxybenzoate <=> 4-Hydroxy-3-polyprenylbenzoate + Diphosphate (R05000, EC 2.5.1.39). Catalysed by 4-hydroxybenzoate polyprenyltransferase: ubiA (BE73_00975).
3. 4-Hydroxy-3-polyprenylbenzoate <=> 2-Polyprenylphenol. Reaction R04985.
4. 2-Polyprenylphenol <=> 2-Polyprenyl-6-hydroxyphenol. Reaction R08768.
5. 2-Polyprenyl-6-hydroxyphenol <=> 2-Polyprenyl-6-methoxyphenol. 2-Polyprenyl-6-hydroxyphenol + S-Adenosyl-L-methionine <=> 2-Polyprenyl-6-methoxyphenol + S-Adenosyl-L-homocysteine (R08769, EC 2.1.1.222). Catalysed by 2-polyprenyl-6-hydroxyphenyl methylase / 3-demethylubiquinone-9 3-methyltransferase: BE73_10090.
6. 2-Polyprenyl-6-methoxyphenol <=> 2-Methoxy-6-all-trans-polyprenyl-1,4-benzoquinol. Reaction R12658.
7. 2-Methoxy-6-all-trans-polyprenyl-1,4-benzoquinol <=> 5-Methoxy-2-methyl-3-(all-trans-polyprenyl)benzene-1,4-diol. S-Adenosyl-L-methionine + 2-Methoxy-6-all-trans-polyprenyl-1,4-benzoquinol <=> S-Adenosyl-L-homocysteine + 5-Methoxy-2-methyl-3-(all-trans-polyprenyl)benzene-1,4-diol (R09737, EC 2.1.1.201). Catalysed by demethylmenaquinone methyltransferase / 2-methoxy-6-polyprenyl-1,4-benzoquinol methylase: BE73_20940.
8. 5-Methoxy-2-methyl-3-(all-trans-polyprenyl)benzene-1,4-diol <=> 3-Demethylubiquinol. 5-Methoxy-2-methyl-3-(all-trans-polyprenyl)benzene-1,4-diol + Reduced acceptor + Oxygen <=> 3-Demethylubiquinol + Acceptor + H2O (R12067, EC 1.14.99.60). Catalysed by 3-demethoxyubiquinol 3-hydroxylase: BE73_19780; 3-demethoxyubiquinol 3-hydroxylase: BE73_02890.
9. 3-Demethylubiquinol <=> Ubiquinol. S-Adenosyl-L-methionine + 3-Demethylubiquinol <=> S-Adenosyl-L-homocysteine + Ubiquinol (R12657, EC 2.1.1.64). Catalysed by 2-polyprenyl-6-hydroxyphenyl methylase / 3-demethylubiquinone-9 3-methyltransferase: BE73_10090.

Reaction sequence 63 (genes listed for only part of it)
1. AMP <=> IMP. Reaction R00181.
2. IMP <=> Inosine. IMP + H2O <=> Inosine + Orthophosphate (R01126, EC 3.1.3.5). Catalysed by 5'-nucleotidase: BE73_08555, BE73_22110; 5'/3'-nucleotidase: BE73_13510.
3. From the substrate of step 1: AMP <=> Adenosine. AMP + H2O <=> Adenosine + Orthophosphate (R00183, EC 3.1.3.5). Catalysed by 5'-nucleotidase: BE73_08555, BE73_22110; 5'/3'-nucleotidase: BE73_13510.
4. Adenosine <=> Inosine. Adenosine + H2O <=> Inosine + Ammonia (R01560, EC 3.5.4.4). Catalysed by purine-nucleoside/S-methyl-5'-thioadenosine phosphorylase / adenosine deaminase: BE73_05070.
5. Inosine <=> Hypoxanthine. Inosine + Orthophosphate <=> Hypoxanthine + alpha-D-Ribose 1-phosphate (R01863, EC 2.4.2.1). Catalysed by purine-nucleoside/S-methyl-5'-thioadenosine phosphorylase / adenosine deaminase: BE73_05070.
6. Hypoxanthine <=> Xanthine. Hypoxanthine + NAD+ + H2O <=> Xanthine + NADH + H+ (R01768, EC 1.17.1.4). Catalysed by xanthine dehydrogenase YagR molybdenum-binding subunit: BE73_15820; xanthine dehydrogenase YagS FAD-binding subunit: BE73_15825.
7. Xanthine <=> Urate. Xanthine + NAD+ + H2O <=> Urate + NADH + H+ (R02103, EC 1.17.1.4). Catalysed by xanthine dehydrogenase YagR molybdenum-binding subunit: BE73_15820; xanthine dehydrogenase YagS FAD-binding subunit: BE73_15825.

Reaction sequence 64 (genes listed for only part of it)
1. Sulfur-carrier protein <=> Adenylyl-[sulfur-carrier protein]. Reaction R07459.
2. Adenylyl-[sulfur-carrier protein] <=> Thiocarboxy-[sulfur-carrier protein]. Reaction R07461.
3. New starting compound: L-Tyrosine <=> Iminoglycine. Reaction R10246.
4. 1-Deoxy-D-xylulose 5-phosphate + Iminoglycine + Thiocarboxy-[sulfur-carrier protein] <=> 2-[(2R,5Z)-2-Carboxy-4-methylthiazol-5(2H)-ylidene]ethyl phosphate. 1-Deoxy-D-xylulose 5-phosphate + Iminoglycine + Thiocarboxy-[sulfur-carrier protein] <=> 2-[(2R,5Z)-2-Carboxy-4-methylthiazol-5(2H)-ylidene]ethyl phosphate + Sulfur-carrier protein + 2 H2O (R10247, EC 2.8.1.10). Catalysed by thiazole synthase: BE73_04845.
5. 2-[(2R,5Z)-2-Carboxy-4-methylthiazol-5(2H)-ylidene]ethyl phosphate <=> 2-(2-Carboxy-4-methylthiazol-5-yl)ethyl phosphate. Reaction R09977.
6. New starting compound: Aminoimidazole ribotide <=> 4-Amino-2-methyl-5-(phosphooxymethyl)pyrimidine. Aminoimidazole ribotide + S-Adenosyl-L-methionine <=> 4-Amino-2-methyl-5-(phosphooxymethyl)pyrimidine + 5'-Deoxyadenosine + L-Methionine + Formate + CO (R03472, EC 4.1.99.17). Catalysed by phosphomethylpyrimidine synthase: BE73_17585.
7. 4-Amino-2-methyl-5-(phosphooxymethyl)pyrimidine <=> 4-Amino-5-hydroxymethyl-2-methylpyrimidine diphosphate. ATP + 4-Amino-2-methyl-5-(phosphooxymethyl)pyrimidine <=> ADP + 4-Amino-5-hydroxymethyl-2-methylpyrimidine diphosphate (R04509, EC 2.7.4.7). Catalysed by hydroxymethylpyrimidine/phosphomethylpyrimidine kinase: BE73_10180.
8. 4-Amino-5-hydroxymethyl-2-methylpyrimidine diphosphate + 2-(2-Carboxy-4-methylthiazol-5-yl)ethyl phosphate <=> Thiamin monophosphate. 4-Amino-5-hydroxymethyl-2-methylpyrimidine diphosphate + 2-(2-Carboxy-4-methylthiazol-5-yl)ethyl phosphate <=> Thiamin monophosphate + Diphosphate + CO2 (R10712, EC 2.5.1.3). Catalysed by thiamine-phosphate pyrophosphorylase: BE73_18440.
9. Thiamin monophosphate <=> Thiamin diphosphate. ATP + Thiamin monophosphate <=> ADP + Thiamin diphosphate (R00617, EC 2.7.4.16). Catalysed by thiamine-monophosphate kinase: BE73_20295.

Reaction sequence 65 (genes listed for only part of it)
1. D-Erythrose 4-phosphate <=> 4-Phospho-D-erythronate. Reaction R01825.
2. 4-Phospho-D-erythronate <=> 2-Oxo-3-hydroxy-4-phosphobutanoate. Reaction R04210.
3. 2-Oxo-3-hydroxy-4-phosphobutanoate <=> O-Phospho-4-hydroxy-L-threonine. O-Phospho-4-hydroxy-L-threonine + 2-Oxoglutarate <=> 2-Oxo-3-hydroxy-4-phosphobutanoate + L-Glutamate (R05085, EC 2.6.1.52). Catalysed by phosphoserine aminotransferase: BE73_13940.
4. O-Phospho-4-hydroxy-L-threonine <=> 2-Amino-3-oxo-4-phosphonooxybutyrate. O-Phospho-4-hydroxy-L-threonine + NAD+ <=> 2-Amino-3-oxo-4-phosphonooxybutyrate + NADH + H+ (R05681, EC 1.1.1.262). Catalysed by 4-hydroxythreonine-4-phosphate dehydrogenase: BE73_19815.
5. 2-Amino-3-oxo-4-phosphonooxybutyrate <=> 3-Amino-2-oxopropyl phosphate. 2-Amino-3-oxo-4-phosphonooxybutyrate <=> 3-Amino-2-oxopropyl phosphate + CO2 (R07406, EC 1.1.1.262). Catalysed by 4-hydroxythreonine-4-phosphate dehydrogenase: BE73_19815.
6. 3-Amino-2-oxopropyl phosphate <=> Pyridoxine phosphate. 3-Amino-2-oxopropyl phosphate + 1-Deoxy-D-xylulose 5-phosphate <=> Pyridoxine phosphate + Orthophosphate + 2 H2O (R05838, EC 2.6.99.2). Catalysed by pyridoxine 5-phosphate synthase: BE73_00065.

This pathway is Metabolic pathways - Xanthomonas oryzae pv. oryzicola CFBP7342.
KEGG pathway xoz01100
